One subsystem of ecModel (SysBioChalmers/EnzymeConstrained_humanModels), a genome-scale metabolic model of Homo sapiens: 4 reactions and 3 genes.

reaction | equation | compartment | EC | gene rule | PMID
(No1) | 5alpha-cholesta-7,24-dien-3beta-ol [cytosol] + H+ [cytosol] + NADPH [cytosol] + 0.0016244 prot_Q15392 [extracellular] => lathosterol [cytosol] + NADP+ [cytosol] | several | - | DHCR24 | -
(No1) | H+ [cytosol] + lathosterol [cytosol] + NADH [cytosol] + O2 [cytosol] + 0.00079365 prot_O75845 [extracellular] => 2 H2O [cytosol] + NAD+ [cytosol] + provitamin D3 [cytosol] | several | - | SC5D | -
(No1) | H+ [cytosol] + NADPH [cytosol] + provitamin D3 [cytosol] + 0.50547 prot_Q9UBM7 [extracellular] => cholesterol [cytosol] + NADP+ [cytosol] | several | - | DHCR7 | -
(No1) | H+ [cytosol] + lathosterol [cytosol] + NADPH [cytosol] + O2 [cytosol] + 0.00079365 prot_O75845 [extracellular] => 2 H2O [cytosol] + NADP+ [cytosol] + provitamin D3 [cytosol] | several | - | SC5D | -

Genes: DHCR24, SC5D, DHCR7

Subsystem: Cholesterol biosynthesis 2